AGORA2 Streptococcus pneumoniae GA47461: Exchange/demand reaction
Organism: Streptococcus pneumoniae GA47461
147 reactions and 108 genes.

reaction | equation | compartment | EC | gene rule | PMID
Demand for ATP, Cytosolic | ATP + H2O -> ADP + H+ + phosphate | cytosol | - | - | -
DNA replication | -> DNA replication | cytosol | - | CN57_RS06965 and CN57_RS07935 and CN57_RS07810 and CN57_RS08570 and CN57_RS10450 and unknown gene and CN57_RS08650 and CN57_RS09595 and CN57_RS07295 and CN57_RS06570 and CN57_RS08005 and CN57_RS08440 and CN57_RS11195 and CN57_RS07100 and CN57_RS13365 and CN57_RS06900 and CN57_RS06890 and CN57_RS13360 and CN57_RS10575 and CN57_RS07830 and unknown gene and CN57_RS06360 and CN57_RS11190 | -
Protein biosynthesis | -> Protein biosynthesis | cytosol | - | CN57_RS07855 and CN57_RS04015 and CN57_RS03970 and CN57_RS10045 and CN57_RS09590 and CN57_RS13410 and CN57_RS03945 and CN57_RS03985 and CN57_RS04000 and CN57_RS08800 and CN57_RS03955 and CN57_RS08830 and CN57_RS12840 and CN57_RS04365 and CN57_RS03950 and CN57_RS10025 and CN57_RS10185 and CN57_RS04780 and CN57_RS04010 and unknown gene and CN57_RS06625 and CN57_RS04025 and CN57_RS04070 and CN57_RS03935 and CN57_RS03960 and CN57_RS04880 and CN57_RS11895 and CN57_RS03990 and CN57_RS04905 and CN57_RS08860 and CN57_RS04060 and CN57_RS04360 and CN57_RS07865 and CN57_RS03975 and CN57_RS13180 and unknown gene and CN57_RS03930 and CN57_RS03940 and CN57_RS04050 and CN57_RS03965 and CN57_RS05760 and CN57_RS06620 and CN57_RS05580 and CN57_RS03995 and unknown gene and CN57_RS06405 and CN57_RS08855 and CN57_RS03980 and CN57_RS05535 and CN57_RS12730 and CN57_RS04885 and CN57_RS10570 and CN57_RS09600 and CN57_RS04235 and CN57_RS04005 and CN57_RS04890 and CN57_RS04055 and CN57_RS04240 and CN57_RS03395 and CN57_RS12475 and CN57_RS04165 and CN57_RS06475 and CN57_RS09005 and CN57_RS13285 and CN57_RS04020 and CN57_RS06810 and CN57_RS09145 and (CN57_RS12845 or CN57_RS07490 or CN57_RS12025) and CN57_RS05450 and CN57_RS07430 and CN57_RS12575 and CN57_RS12430 and CN57_RS06120 and CN57_RS07425 and CN57_RS05525 and CN57_RS04030 and CN57_RS13215 | -
RNA transcription | -> RNA transcription | cytosol | - | CN57_RS11740 and CN57_RS12185 and CN57_RS11735 and CN57_RS08470 and CN57_RS04065 and unknown gene and CN57_RS05375 and CN57_RS08000 and CN57_RS08475 and CN57_RS08575 and unknown gene and CN57_RS09685 and CN57_RS06425 | -
Boundary reactions, cytosol, leaves the system: 4-Hydroxy-benzyl alcohol; 5-deoxyribose; 5-Methylthio-D-ribose; Hydroquinone; Sodium; Ubiquinol-8; teichuronic acid (GlcA + GalNac, 45 repeating unit).
Boundary reactions, cytosol, both ways: 4,5-dihydroxy-2,3-pentanedione; Produced biomass; Peptidoglycan polymer (n-1 subunits).
Boundary reactions, extracellular space, both ways: meso-2,6-Diaminoheptanedioate; 4-Aminobenzoate; Tyr-194 of apo-glycogenin protein (primer for glycogen synthesis); Acetate; Acetaldehyde; N-acetyl-D-glucosamine; N-acetylneuraminate; Adenine; Adenosylcobalamin; L-alanine; L-alanyl-L-aspartate; L-alanyl-L-glutamine; L-alanyl-L-glutamate; L-alanylglycine; L-alanyl-L-histidine; L-alanyl-L-leucine; L-alanyl-L-threonine; L-arabinose; Arbutin; L-arginine; L-asparagine; L-aspartate; Biotin; calcium(2+); Cadmium; cellobiose; L-cysteinylglycine; Chloride; Carbon dioxide; Co2+; Cu2+; L-cysteine; Gemcitabine; 2,2-Difluorodeoxyuridine; Ethanol; formaldehyde; Fe2+; Fe3+; Folate; Formate; D-Fructose; D-Galactose; galactitol; D-Glucosamine; D-glucose; D-glucuronate; L-glutamine; L-glutamate; Glycine; Glycyl-L-asparagine; Glycyl-L-aspartate; glycine betaine; Glycerol; Gly-Cys; Glycyl-L-glutamine; Glycyl-L-glutamate; glycogen, structure 2 (glycogenin-1,6-{7[1,4-Glc], 4[1,4-Glc]}); glycogen, structure 4 (glycogenin-1,6-{2[1,4-Glc], [1,4-Glc]}); glycogen, structure 5 (glycogenin-2[1,4-Glc]); Glycylleucine; Glycyl-L-methionine; Glycylphenylalanine; Glycylproline; Glycyl-L-tyrosine; proton; Water; Hydrogen sulfide; hyaluronan; hyaluronan degradation product 1; hyaluronan biosynthesis, precursor 1; Hg2+; L-histidine; L-isoleucine; Chicory inulin; potassium; Kestose (2 fru, 1 glc inulin-type fructo-oligosaccharide); Kestopentaose (4 fru, 1 glc inulin-type fructo-oligosaccharide); Kestotetraose (3 fru, 1 glc inulin-type fructo-oligosaccharide); L-lactate; Lactulose; Lactose; L-leucine; Maltose; Maltohexaose; maltotriose; D-Mannose; mannotriose (beta-1,4); D-Methionine; L-methionine; L-methionyl-L-alanine; L-methionine-R-sulfoxide; L-Methionine Sulfoxide; magnesium; Mn2+; D-Mannitol; Menaquinone 7; Sodium; Nicotinate; Nicotinamide; Ammonium; NMN; Nitrate; O2; Ornithine; Lead; L-phenylalanine; Protoheme; hydrogenphosphate; (R)-Pantothenate; L-proline; Putrescine; Pyridoxine; Raffinose; Riboflavin; Salicin; D-glucitol; sulfate; Spermidine; Succinate; Sucrose; Thiamin; L-threonine; trimethylamine; Trimethylamine N-oxide; Trehalose; L-tryptophan; L-tyrosine; uracil; Urea; L-valine; Xanthine; aldehydo-D-xylose; Zinc.